Pathway: Carbon metabolism - Intestinibacter bartlettii
KEGG pathway ibr01200
Organism: Intestinibacter bartlettii (Prokaryotes > Bacteria > Clostridia > Intestinibacter)
The steps and any description are KEGG's general ones. This genome's genes are matched to them by orthology.
Only part of this genome's gene assignments is listed here.
Class: Pathway map

Carbon metabolism is the most basic aspect of life. This map presents an overall view of central carbon metabolism, where the number of carbons is shown for each compound denoted by a circle, excluding a cofactor (CoA, CoM, THF, or THMPT) that is replaced by an asterisk. The map contains carbon utilization pathways of glycolysis (map00010), pentose phosphate pathway (map00030), and citrate cycle (map00020), and six known carbon fixation pathways (map00710 and map00720) as well as some pathways of methane metabolism (map00680). The six carbon fixation pathways are: (1) reductive pentose phosphate cycle (Calvin cycle) in plants and cyanobacteria that perform oxygenic photosynthesis, (2) reductive citrate cycle in photosynthetic green sulfur bacteria and some chemolithoautotrophs, (3) 3-hydroxypropionate bi-cycle in photosynthetic green nonsulfur bacteria, two variants of 4-hydroxybutyrate pathways in Crenarchaeota called (4) hydroxypropionate-hydroxybutyrate cycle and (5) dicarboxylate-hydroxybutyrate cycle, and (6) reductive acetyl-CoA pathway in methanogenic bacteria.

Glycolysis (Embden-Meyerhof pathway), glucose => pyruvate (module M00001, complete in this genome):
1. alpha-D-Glucose => alpha-D-Glucose 6-phosphate. ATP + alpha-D-Glucose <=> ADP + alpha-D-Glucose 6-phosphate (R01786, EC 2.7.1.2). Catalysed by glucokinase: NQ514_02600, NQ514_02660.
2. alpha-D-Glucose 6-phosphate <=> D-Fructose 6-phosphate (R13199, EC 5.3.1.9). Catalysed by glucose-6-phosphate isomerase: NQ514_03385.
3. D-Fructose 6-phosphate => D-Fructose 1,6-bisphosphate. ATP + D-Fructose 6-phosphate <=> ADP + D-Fructose 1,6-bisphosphate (R00756, EC 2.7.1.11). Catalysed by 6-phosphofructokinase 1: pfkA (NQ514_03215).
4. D-Fructose 1,6-bisphosphate <=> Glycerone phosphate + D-Glyceraldehyde 3-phosphate (R01068, EC 4.1.2.13). Catalysed by fructose-bisphosphate aldolase, class I: NQ514_04135; fructose-bisphosphate aldolase, class II: NQ514_10120, fba (NQ514_13580).
5. Glycerone phosphate <=> D-Glyceraldehyde 3-phosphate. D-Glyceraldehyde 3-phosphate <=> Glycerone phosphate (R01015, EC 5.3.1.1). Catalysed by triosephosphate isomerase (TIM): tpiA (NQ514_03700).
6. D-Glyceraldehyde 3-phosphate <=> 3-Phospho-D-glyceroyl phosphate. D-Glyceraldehyde 3-phosphate + Orthophosphate + NAD+ <=> 3-Phospho-D-glyceroyl phosphate + NADH + H+ (R01061, EC 1.2.1.12). Catalysed by glyceraldehyde 3-phosphate dehydrogenase (phosphorylating): gap (NQ514_03690), gap (NQ514_08980).
7. 3-Phospho-D-glyceroyl phosphate <=> 3-Phospho-D-glycerate. ATP + 3-Phospho-D-glycerate <=> ADP + 3-Phospho-D-glyceroyl phosphate (R01512, EC 2.7.2.3). Catalysed by phosphoglycerate kinase: NQ514_03695.
8. 3-Phospho-D-glycerate <=> 2-Phospho-D-glycerate. 2-Phospho-D-glycerate <=> 3-Phospho-D-glycerate (R01518, EC 5.4.2.12). Catalysed by 2,3-bisphosphoglycerate-independent phosphoglycerate mutase: gpmI (NQ514_03705).
9. 2-Phospho-D-glycerate <=> Phosphoenolpyruvate. 2-Phospho-D-glycerate <=> Phosphoenolpyruvate + H2O (R00658, EC 4.2.1.11). Catalysed by enolase 1/2/3: eno (NQ514_03710).
10. Phosphoenolpyruvate => Pyruvate. ATP + Pyruvate <=> ADP + Phosphoenolpyruvate (R00200, EC 2.7.1.40). Catalysed by pyruvate kinase: pyk (NQ514_03220).

Reductive acetyl-CoA pathway (Wood-Ljungdahl pathway) (module M00377, complete in this genome):
1. CO2 <=> CO. CO + H2O + 2 Oxidized ferredoxin <=> CO2 + 2 Reduced ferredoxin + 2 H+ (R07157, EC 1.2.7.4). Catalysed by anaerobic carbon-monoxide dehydrogenase iron sulfur subunit: NQ514_02300; anaerobic carbon-monoxide dehydrogenase catalytic subunit: cooS (NQ514_02295), cooS (NQ514_13145).
2. From the substrate of step 1: CO2 => Formate. CO2 + Hydrogen <=> Formate (R12754, EC 1.17.98.5). Catalysed by formate dehydrogenase (hydrogenase) / hydrogen-dependent carbon dioxide reductase: fdhF (NQ514_03145).
3. Formate + Tetrahydrofolate => 10-Formyltetrahydrofolate. Tetrahydrofolate + Formate + ATP <=> ADP + Orthophosphate + 10-Formyltetrahydrofolate (R00943, EC 6.3.4.3). Catalysed by formate--tetrahydrofolate ligase: NQ514_02865, NQ514_04840, NQ514_13135.
4. 10-Formyltetrahydrofolate => 5,10-Methenyltetrahydrofolate. 5,10-Methenyltetrahydrofolate + H2O <=> 10-Formyltetrahydrofolate + H+ (R01655, EC 3.5.4.9). Catalysed by methylenetetrahydrofolate dehydrogenase (NADP+) / methenyltetrahydrofolate cyclohydrolase: NQ514_13125; methenyltetrahydrofolate cyclohydrolase: NQ514_05505, NQ514_13130.
5. 5,10-Methenyltetrahydrofolate => 5,10-Methylenetetrahydrofolate. 5,10-Methylenetetrahydrofolate + NADP+ <=> 5,10-Methenyltetrahydrofolate + NADPH (R01220, EC 1.5.1.5). Catalysed by methylenetetrahydrofolate dehydrogenase (NADP+) / methenyltetrahydrofolate cyclohydrolase: NQ514_13125.
6. 5,10-Methylenetetrahydrofolate => 5-Methyltetrahydrofolate. 5-Methyltetrahydrofolate + NAD+ <=> 5,10-Methylenetetrahydrofolate + NADH + H+ (R07168, EC 1.5.1.54). Catalysed by methylenetetrahydrofolate reductase (NADH): NQ514_13115.
7. CO + 5-Methyltetrahydrofolate => Tetrahydrofolate + Acetyl-CoA. 5-Methyltetrahydrofolate + Co(I) corrinoid protein + H+ <=> Methyl-Co(III) corrinoid protein + Tetrahydrofolate (R02289, EC 2.1.1.258). Catalysed by 5-methyltetrahydrofolate corrinoid/iron sulfur protein methyltransferase: NQ514_12800, acsE (NQ514_13090). Then: Acetyl-CoA + Co(I) corrinoid protein + H+ <=> CO + Methyl-Co(III) corrinoid protein + CoA (R08433, EC 2.3.1.169). Catalysed by acetyl-CoA synthase: acsB (NQ514_13085). Alternatively: Tetrahydrofolate + Acetyl-CoA <=> 5-Methyltetrahydrofolate + CoA + CO (R10243, EC 2.1.1.258, 2.3.1.169). Catalysed by acetyl-CoA decarbonylase/synthase, CODH/ACS complex subunit delta: acsD (NQ514_13100); acetyl-CoA decarbonylase/synthase, CODH/ACS complex subunit gamma: acsC (NQ514_13095); acetyl-CoA synthase: acsB; 5-methyltetrahydrofolate corrinoid/iron sulfur protein methyltransferase: NQ514_12800, acsE.

Pentose phosphate pathway, non-oxidative phase, fructose-6P => ribose-5P (module M00007, complete in this genome):
1. D-Fructose 6-phosphate + D-Glyceraldehyde 3-phosphate <=> D-Erythrose 4-phosphate + D-Xylulose 5-phosphate (R01067, EC 2.2.1.1). Catalysed by transketolase: NQ514_00025, NQ514_00030, tkt (NQ514_07180).
2. D-Erythrose 4-phosphate + D-Fructose 6-phosphate <=> Sedoheptulose 7-phosphate + D-Glyceraldehyde 3-phosphate. Sedoheptulose 7-phosphate + D-Glyceraldehyde 3-phosphate <=> D-Erythrose 4-phosphate + D-Fructose 6-phosphate (R08575, EC 2.2.1.2). Catalysed by transaldolase: fsa (NQ514_07175).
3. Sedoheptulose 7-phosphate + D-Glyceraldehyde 3-phosphate <=> D-Ribose 5-phosphate + D-Xylulose 5-phosphate (R01641, EC 2.2.1.1). Catalysed by transketolase: NQ514_00025, NQ514_00030, tkt.
4. D-Xylulose 5-phosphate <=> D-Ribulose 5-phosphate. D-Ribulose 5-phosphate <=> D-Xylulose 5-phosphate (R01529, EC 5.1.3.1). Catalysed by ribulose-phosphate 3-epimerase: rpe (NQ514_06095).
5. D-Ribulose 5-phosphate <=> D-Ribose 5-phosphate. D-Ribose 5-phosphate <=> D-Ribulose 5-phosphate (R01056, EC 5.3.1.6). Catalysed by ribose 5-phosphate isomerase B: rpiB (NQ514_00110).

Pyruvate oxidation, pyruvate => acetyl-CoA (module M00307, complete in this genome):
1. Pyruvate + Thiamin diphosphate => 2-(alpha-Hydroxyethyl)thiamine diphosphate. Reaction R00014.
2. 2-(alpha-Hydroxyethyl)thiamine diphosphate + Enzyme N6-(lipoyl)lysine => [Dihydrolipoyllysine-residue acetyltransferase] S-acetyldihydrolipoyllysine + Thiamin diphosphate. Reaction R03270.
3. [Dihydrolipoyllysine-residue acetyltransferase] S-acetyldihydrolipoyllysine => Acetyl-CoA + Enzyme N6-(dihydrolipoyl)lysine. Reaction R02569.
- Alternative to steps 1-3: Pyruvate => Acetyl-CoA. Pyruvate + CoA + NAD+ <=> Acetyl-CoA + CO2 + NADH + H+ (R00209, EC 1.2.1.104). Catalysed by dihydrolipoyl dehydrogenase: lpdA (NQ514_13110). Alternatively: 2 Reduced ferredoxin + Acetyl-CoA + CO2 + 2 H+ <=> 2 Oxidized ferredoxin + Pyruvate + CoA (R01196, EC 1.2.7.1, 1.2.7.11). Catalysed by 2-oxoglutarate/2-oxoacid ferredoxin oxidoreductase subunit alpha: NQ514_12755; 2-oxoglutarate/2-oxoacid ferredoxin oxidoreductase subunit beta: NQ514_12750; pyruvate-ferredoxin/flavodoxin oxidoreductase: nifJ (NQ514_10950). Alternatively: Pyruvate + CoA + Oxidized flavodoxin <=> Acetyl-CoA + CO2 + Reduced flavodoxin (R10866, EC 1.2.8.1). Catalysed by pyruvate-ferredoxin/flavodoxin oxidoreductase: nifJ.
4. Enzyme N6-(dihydrolipoyl)lysine => Enzyme N6-(lipoyl)lysine. Enzyme N6-(dihydrolipoyl)lysine + NAD+ <=> Enzyme N6-(lipoyl)lysine + NADH + H+ (R07618, EC 1.8.1.4). Catalysed by dihydrolipoyl dehydrogenase: lpdA.

Cysteine biosynthesis, serine => cysteine (module M00021, complete in this genome):
1. L-Serine => O-Acetyl-L-serine. L-Serine + Acetyl-CoA <=> O-Acetyl-L-serine + CoA (R00586, EC 2.3.1.30). Catalysed by serine O-acetyltransferase: cysE (NQ514_07345).
2. O-Acetyl-L-serine + Hydrogen sulfide => L-Cysteine. O-Acetyl-L-serine + Hydrogen sulfide <=> L-Cysteine + Acetate (R00897, EC 2.5.1.47). Catalysed by cysteine synthase: cysK (NQ514_02840), cysK (NQ514_07340).

Phosphate acetyltransferase-acetate kinase pathway, acetyl-CoA => acetate (module M00579, complete in this genome):
1. Acetyl-CoA <=> Acetyl phosphate. Acetyl-CoA + Orthophosphate <=> CoA + Acetyl phosphate (R00230, EC 2.3.1.8). Catalysed by putative phosphotransacetylase: NQ514_10955.
2. Acetyl phosphate <=> Acetate. ATP + Acetate <=> ADP + Acetyl phosphate (R00315, EC 2.7.2.1). Catalysed by acetate kinase: NQ514_06235.

Reductive pentose phosphate cycle (Calvin cycle) (module M00165, partly present):
1. CO2 + D-Ribulose 1,5-bisphosphate => 3-Phospho-D-glycerate. Reaction R00024.
2. 3-Phospho-D-glycerate <=> 3-Phospho-D-glyceroyl phosphate. Reaction R01512 (NQ514_03695), as in step 7 of module M00001.
3. 3-Phospho-D-glyceroyl phosphate <=> D-Glyceraldehyde 3-phosphate. Reaction R01061 (gap), as in step 6 of module M00001.
4. D-Glyceraldehyde 3-phosphate <=> Glycerone phosphate. Reaction R01015 (tpiA), as in step 5 of module M00001.
5. D-Glyceraldehyde 3-phosphate + Glycerone phosphate <=> D-Fructose 1,6-bisphosphate. Reaction R01068 (NQ514_04135, NQ514_10120, fba), as in step 4 of module M00001.
6. D-Fructose 1,6-bisphosphate => D-Fructose 6-phosphate. D-Fructose 1,6-bisphosphate + H2O <=> D-Fructose 6-phosphate + Orthophosphate (R00762, EC 3.1.3.11). Catalysed by fructose-1,6-bisphosphatase II: glpX (NQ514_00150).
7. D-Fructose 6-phosphate + D-Glyceraldehyde 3-phosphate <=> D-Erythrose 4-phosphate + D-Xylulose 5-phosphate. Reaction R01067 (NQ514_00025, NQ514_00030, tkt), as in step 1 of module M00007.
8. D-Erythrose 4-phosphate + Glycerone phosphate => Sedoheptulose 1,7-bisphosphate. Sedoheptulose 1,7-bisphosphate <=> Glycerone phosphate + D-Erythrose 4-phosphate (R01829, EC 4.1.2.13). Catalysed by fructose-bisphosphate aldolase, class I: NQ514_04135; fructose-bisphosphate aldolase, class II: NQ514_10120, fba.
9. From the product of step 7: D-Erythrose 4-phosphate + D-Fructose 6-phosphate <=> Sedoheptulose 7-phosphate + D-Glyceraldehyde 3-phosphate. Reaction R08575 (fsa), as in step 2 of module M00007.
10. From the product of step 8: Sedoheptulose 1,7-bisphosphate => Sedoheptulose 7-phosphate. Reaction R01845.
11. Sedoheptulose 7-phosphate + D-Glyceraldehyde 3-phosphate <=> D-Ribose 5-phosphate + D-Xylulose 5-phosphate. Reaction R01641 (NQ514_00025, NQ514_00030, tkt), as in step 3 of module M00007.
12. D-Ribose 5-phosphate <=> D-Ribulose 5-phosphate. Reaction R01056 (rpiB), as in step 5 of module M00007.
13. From the product of step 11: D-Xylulose 5-phosphate <=> D-Ribulose 5-phosphate. Reaction R01529 (rpe), as in step 4 of module M00007.
14. D-Ribulose 5-phosphate => D-Ribulose 1,5-bisphosphate. Reaction R01523.

Semi-phosphorylative Entner-Doudoroff pathway, gluconate => glycerate-3P (module M00308, partly present):
1. D-Gluconic acid => 2-Dehydro-3-deoxy-D-gluconate. Reaction R01538.
2. 2-Dehydro-3-deoxy-D-gluconate => 2-Dehydro-3-deoxy-6-phospho-D-gluconate. ATP + 2-Dehydro-3-deoxy-D-gluconate <=> ADP + 2-Dehydro-3-deoxy-6-phospho-D-gluconate (R01541, EC 2.7.1.45). Catalysed by 2-dehydro-3-deoxygluconokinase: NQ514_03575.
3. 2-Dehydro-3-deoxy-6-phospho-D-gluconate <=> D-Glyceraldehyde 3-phosphate + Pyruvate (R05605, EC 4.1.2.14). Catalysed by 2-dehydro-3-deoxyphosphogluconate aldolase / (4S)-4-hydroxy-2-oxoglutarate aldolase: NQ514_03570.
4. D-Glyceraldehyde 3-phosphate <=> 3-Phospho-D-glyceroyl phosphate. Reaction R01061 (gap), as in step 6 of module M00001.
5. 3-Phospho-D-glyceroyl phosphate <=> 3-Phospho-D-glycerate. Reaction R01512 (NQ514_03695), as in step 7 of module M00001.

Serine biosynthesis, glycerate-3P => serine (module M00020, partly present):
1. 3-Phospho-D-glycerate => 3-Phosphonooxypyruvate. 3-Phospho-D-glycerate + NAD+ <=> 3-Phosphonooxypyruvate + NADH + H+ (R01513, EC 1.1.1.95). Catalysed by D-3-phosphoglycerate dehydrogenase / 2-oxoglutarate reductase: NQ514_12140.
2. 3-Phosphonooxypyruvate => O-Phospho-L-serine. Reaction R04173.
3. O-Phospho-L-serine => L-Serine. O-Phospho-L-serine + H2O <=> L-Serine + Orthophosphate (R00582, EC 3.1.3.3). Catalysed by phosphoserine phosphatase: NQ514_08025.

Citrate cycle, first carbon oxidation, oxaloacetate => 2-oxoglutarate (module M00010, partly present):
1. Oxaloacetate + Acetyl-CoA <=> Citrate. Reaction R00351.
2. Citrate => Isocitrate. Citrate <=> cis-Aconitate + H2O (R01325, EC 4.2.1.3). Catalysed by aconitate hydratase: NQ514_02940. Then: Isocitrate <=> cis-Aconitate + H2O (R01900, EC 4.2.1.3). Catalysed by aconitate hydratase: NQ514_02940. Alternatively: Citrate <=> Isocitrate (R01324, EC 4.2.1.3). Catalysed by aconitate hydratase: NQ514_02940.
3. Isocitrate <=> 2-Oxoglutarate. Isocitrate + NAD+ <=> 2-Oxoglutarate + CO2 + NADH + H+ (R00709, EC 1.1.1.41). Catalysed by isocitrate dehydrogenase (NAD+): NQ514_07785.

Further reactions:
- Acetyl-CoA => Malonyl-CoA. ATP + Acetyl-CoA + HCO3- <=> ADP + Orthophosphate + Malonyl-CoA (R00742, EC 6.4.1.2). Catalysed by acetyl-CoA carboxylase, biotin carboxylase subunit: NQ514_04795; acetyl-CoA carboxylase carboxyl transferase subunit alpha: NQ514_04805; acetyl-CoA carboxylase carboxyl transferase subunit beta: accD (NQ514_04800); acetyl-CoA carboxylase biotin carboxyl carrier protein: accB (NQ514_04785).
- Fumarate <=> (S)-Malate. (S)-Malate <=> Fumarate + H2O (R01082, EC 4.2.1.2). Catalysed by fumarate hydratase subunit alpha: NQ514_12040; fumarate hydratase subunit beta: NQ514_12035.
- Pyruvate => Phosphoenolpyruvate. ATP + Pyruvate + Orthophosphate <=> AMP + Phosphoenolpyruvate + Diphosphate (R00206, EC 2.7.9.1). Catalysed by pyruvate, orthophosphate dikinase: ppdK (NQ514_10330).
- Pyruvate => Oxaloacetate. ATP + Pyruvate + HCO3- <=> ADP + Orthophosphate + Oxaloacetate (R00344, EC 6.4.1.1). Catalysed by pyruvate carboxylase: NQ514_00810.
- Succinyl-CoA <=> 2-Oxoglutarate. 2 Reduced ferredoxin + Succinyl-CoA + CO2 + 2 H+ <=> 2 Oxidized ferredoxin + 2-Oxoglutarate + CoA (R01197, EC 1.2.7.11, 1.2.7.3). Catalysed by 2-oxoglutarate/2-oxoacid ferredoxin oxidoreductase subunit alpha: NQ514_12755; 2-oxoglutarate/2-oxoacid ferredoxin oxidoreductase subunit beta: NQ514_12750; 2-oxoglutarate ferredoxin oxidoreductase subunit delta: NQ514_12760; 2-oxoglutarate ferredoxin oxidoreductase subunit gamma: NQ514_12745.
- Glycine => L-Serine. 5,10-Methylenetetrahydrofolate + Glycine + H2O <=> Tetrahydrofolate + L-Serine (R00945, EC 2.1.2.1). Catalysed by glycine hydroxymethyltransferase: NQ514_11385.
- Glycine => Ammonia. Glycine + Tetrahydrofolate + NAD+ <=> 5,10-Methylenetetrahydrofolate + Ammonia + CO2 + NADH + H+ (R01221, EC 1.4.1.27). Catalysed by dihydrolipoyl dehydrogenase: lpdA; glycine cleavage system H protein: gcvH (NQ514_13080).
- (S)-Malate <=> Pyruvate. (S)-Malate + NAD+ <=> Pyruvate + CO2 + NADH + H+ (R00214, EC 1.1.1.38). Catalysed by malate dehydrogenase (oxaloacetate-decarboxylating): NQ514_12030.
- Acetyl-CoA => 5-Methyl-5,6,7,8-tetrahydromethanopterin. Acetyl-CoA + 5,6,7,8-Tetrahydromethanopterin <=> CoA + 5-Methyl-5,6,7,8-tetrahydromethanopterin + CO (R09096). Catalysed by acetyl-CoA decarbonylase/synthase, CODH/ACS complex subunit delta: acsD; acetyl-CoA decarbonylase/synthase, CODH/ACS complex subunit gamma: acsC.
- Dihydrolipoylprotein => Lipoylprotein. Dihydrolipoylprotein + NAD+ <=> Lipoylprotein + NADH + H+ (R03815, EC 1.8.1.4). Catalysed by dihydrolipoyl dehydrogenase: lpdA.
- Methanol => 2-(Methylthio)ethanesulfonate. Methanol + Coenzyme M <=> 2-(Methylthio)ethanesulfonate + H2O (R09098, EC 2.1.1.90). Catalysed by methanol---5-hydroxybenzimidazolylcobamide Co-methyltransferase: NQ514_08270.
- CO => Acetyl-CoA. Acetyl-CoA + Tetrahydrosarcinapterin <=> CoA + 5-Methyl-H4SPT + CO (R10219). Catalysed by acetyl-CoA decarbonylase/synthase, CODH/ACS complex subunit delta: acsD; acetyl-CoA decarbonylase/synthase, CODH/ACS complex subunit gamma: acsC.
- D-Ribose 5-phosphate <=> 5-Phospho-alpha-D-ribose 1-diphosphate. ATP + D-Ribose 5-phosphate <=> AMP + 5-Phospho-alpha-D-ribose 1-diphosphate (R01049, EC 2.7.6.1). Catalysed by ribose-phosphate pyrophosphokinase: NQ514_00240.
- 2-Oxoglutarate => Succinyl-CoA. 2-Oxoglutarate + CoA + NAD+ <=> Succinyl-CoA + CO2 + NADH + H+ (R08549, EC 1.2.1.105). Catalysed by dihydrolipoyl dehydrogenase: lpdA.
- alpha-D-Glucose 6-phosphate <=> beta-D-Fructose 6-phosphate (R02740, EC 5.3.1.9). Catalysed by glucose-6-phosphate isomerase: NQ514_03385.
- L-Serine => Ammonia + Pyruvate. L-Serine <=> Pyruvate + Ammonia (R00220, EC 4.3.1.17, 4.3.1.19). Catalysed by L-serine dehydratase: NQ514_03615; threonine dehydratase: ilvA (NQ514_05010).

Modules complete in this genome:
- Cysteine biosynthesis, serine => cysteine (M00021)
- Glycolysis, core module involving three-carbon compounds (M00002)
- PRPP biosynthesis, ribose-5P => PRPP (M00005)
- Glycolysis (Embden-Meyerhof pathway), glucose => pyruvate (M00001)
- Reductive acetyl-CoA pathway (Wood-Ljungdahl pathway) (M00377)
- Pentose phosphate pathway, non-oxidative phase, fructose-6P => ribose-5P (M00007)
- Phosphate acetyltransferase-acetate kinase pathway, acetyl-CoA => acetate (M00579)
- Pyruvate oxidation, pyruvate => acetyl-CoA (M00307)
